Generated from BioCyc Pathway/Genome Database (bernardnguyen/RetSynth): iso-bile acids biosynthesis I
Organism: an organism or community that the file does not name
4 reactions and 2 genes.

reaction | equation | compartment | EC | gene rule | PMID
RXN-17396 | deoxycholate + NAD+ ⇌ 12alpha-hydroxy-3-oxo-5beta-cholan-24-oate + NADH + H+ | CCO-CYTOSOL | 1.1.1.52 | G-44401 | -
RXN-17397 | 12alpha-hydroxy-3-oxo-5beta-cholan-24-oate + NADH + H+ → isodeoxycholate + NAD+ | CCO-CYTOSOL | 1.1.1.391 | G-44403 | -
1.1.1.52-RXN | lithocholate + NAD+ ⇌ 3-oxo-5beta-cholan-24-oate + NADH + H+ | CCO-CYTOSOL | 1.1.1.52 | G-44401 | -
RXN-17409 | 3-oxo-5beta-cholan-24-oate + NADH + H+ → isolithocholate + NAD+ | CCO-CYTOSOL | 1.1.1.391 | G-44403 | -

Genes: G-44403, G-44401